De Novo Triacylglycerol Biosynthesis TG(15:0/18:1(11Z)/22:1(13Z)) (SMP0088873, PW089892)

Organism: Rattus norvegicus
Category: Metabolic

Description
A triglyceride (TG, triacylglycerol, TAG, or triacylglyceride) is an ester derived from glycerol and three fatty acids. Triglycerides are the main constituents of body fat in humans and other animals, as well as vegetable fat. They are also present in the blood to enable the bidirectional transference of adipose fat and blood glucose from the liver, and are a major component of human skin oils (Wikipedia). De novo biosynthesis of triglycerides is also known as the phosphatidic acid pathway, and it is mainly associated with the liver and adipose tissue. All membrane-localized enzymes are coloured dark green in the image. First, dihydroxyacetone phosphate (or glycerone phosphate) from glycolysis is used by the cytosolic enzyme glycerol-3-phosphate dehydrogenase [NAD(+)] to synthesize sn-glycerol 3-phosphate. Second, the mitochondrial outer membrane enzyme glycerol-3-phosphate acyltransferase esterifies an acyl-group to the sn-1 position of sn-glycerol 3-phosphate to form 1-acyl-sn-glycerol 3-phosphate (lysophosphatidic acid or LPA). The next three steps are localized to the endoplasmic reticulum membrane. The enzyme 1-acyl-sn-glycerol-3-phosphate acyltransferase converts LPA into phosphatidic acid (1,2-diacyl-sn-glycerol 3-phosphate) by esterifying an acyl-group to the sn-2 position of the glycerol backbone. Next, magnesium-dependent phosphatidate phosphatase catalyzes the conversion of phosphatidic acid into diacylglycerol. Last, the enzyme diacylglycerol O-acyltransferase synthesizes triacylglycerol from diacylglycerol and a fatty acyl-CoA.

Steps
1. NADH + Dihydroxyacetone phosphate + Hydrogen Ion => NAD + Glycerol 3-phosphate; catalyst: Glycerol-3-phosphate dehydrogenase [NAD(+)], cytoplasmic (Gpd1l)
2. Pentadecanoyl-CoA + Glycerol 3-phosphate => Coenzyme A + LPA(15:0/0:0); catalyst: Glycerol-3-phosphate acyltransferase 2, mitochondrial (Gpat2)
3. Transport: LPA(15:0/0:0) [Mitochondrial Outer Membrane] => LPA(15:0/0:0) [Endoplasmic Reticulum Membrane]
4. LPA(15:0/0:0) + cis-Vaccenoyl-CoA => Coenzyme A + PA(15:0/18:1(11Z)); catalyst: 1-acylglycerol-3-phosphate O-acyltransferase 1
5. Water + PA(15:0/18:1(11Z)) => DG(15:0/18:1(11Z)/0:0) + Phosphate; catalyst: Lipin 2
6. DG(15:0/18:1(11Z)/0:0) + Erucoyl-CoA => Coenzyme A + TG(15:0/18:1(11Z)/22:1(13Z)); catalyst: Diacylglycerol O-acyltransferase (Dgat1)

Linked pathways
Glycolysis via Dihydroxyacetone phosphate

Proteins
Glycerol-3-phosphate dehydrogenase [NAD(+)] (Gpd1l, D3ZAP9); Glycerol-3-phosphate acyltransferase 2, mitochondrial (Gpat2, D3ZI76); 1-acylglycerol-3-phosphate O-acyltransferase 1; Lipin 2; Diacylglycerol O-acyltransferase 1 (Dgat1, Q9ERM3)

Metabolites
Coenzyme A; DG(15:0/18:1(11Z)/0:0); Dihydroxyacetone phosphate; Erucoyl-CoA; Glycerol 3-phosphate; Hydrogen Ion; LPA(15:0/0:0); NAD; NADH; PA(15:0/18:1(11Z)); Pentadecanoyl-CoA; Phosphate; TG(15:0/18:1(11Z)/22:1(13Z)); Water; cis-Vaccenoyl-CoA